Phosphatidylcholine Biosynthesis PC(16:1(9Z)/18:1(9Z)) (SMP0080543, PW081559)

Organism: Bos taurus
Category: Metabolic
Propagated by homology from PW015210

Summary:
Phosphatidylcholines (PC) are a class of phospholipids that incorporate a phosphocholine headgroup into a diacylglycerol backbone. They are the most abundant phospholipid in eukaryotic cell membranes and has both structural and signalling roles. In eukaryotes, there exist two phosphatidylcholine biosynthesis pathways: the Kennedy pathway and the methylation pathway. The Kennedy pathway begins with the direct phosphorylation of free choline into phosphocholine followed by conversion into CDP-choline and subsequently phosphatidylcholine. It is the major synthesis route in animals. The methylation pathway involves the 3 successive methylations of phosphatidylethanolamine to form phosphatidylcholine. The first reaction of the Kennedy pathway involves the cytosol-localized enzyme choline/ethanolamine kinase catalyzing the conversion of choline into phosphocholine. Second, choline-phosphate cytidylyltransferase, localized to the endoplasmic reticulum membrane, catalyzes the conversion of phosphocholine to CDP-choline. Last, choline/ethanolaminephosphotransferase catalyzes phosphatidylcholine biosynthesis from CDP-choline. It requires either magnesium or manganese ions as cofactors. A parallel Kennedy pathway forms phosphatidylethanolamine from ethanolamine - the only difference being a different enzyme, ethanolamine-phosphate cytidylyltransferase, catalyzing the second step. Phosphatidylethanolamine is also synthesized from phosphatidylserine in the mitochondrial membrane by phosphatidylserine decarboxylase. Phosphatidylethanolamine funnels into the methylation pathway in which phosphatidylethanolamine N-methyltransferase (PEMT) then catalyzes three sequential N-methylation steps to convert phosphatidylethanolamine to phosphatidylcholine. PEMT uses S-adenosyl-L-methionine as a methyl donor.

Reactions:
1. Ethanolamine + Adenosine triphosphate => Adenosine diphosphate + Hydrogen Ion + O-Phosphoethanolamine; catalyst: Choline kinase alpha (CHKA); EC 2.7.1.82
2. Cytidine triphosphate + O-Phosphoethanolamine => CDP-Ethanolamine + Pyrophosphate; catalyst: Ethanolamine-phosphate cytidylyltransferase (PCYT2); EC 2.7.7.14
3. CDP-Ethanolamine + DG(16:1(9Z)/18:1(9Z)/0:0) => Cytidine monophosphate + PE(16:1(9Z)/18:1(9Z)); catalyst: Ethanolaminephosphotransferase 1 (SELENOI)
4. Transport: PE(16:1(9Z)/18:1(9Z)) [Endoplasmic Reticulum Membrane] => PE(16:1(9Z)/18:1(9Z)) [Mitochondrial membrane]
5. Transport: PE(16:1(9Z)/18:1(9Z)) [Mitochondrial Inner Membrane] => PE(16:1(9Z)/18:1(9Z)) [Mitochondrial membrane]
6. PE(16:1(9Z)/18:1(9Z)) + S-Adenosylmethionine => S-Adenosylhomocysteine + PE-NMe(16:1(9Z)/18:1(9Z)); catalyst: Phosphatidylethanolamine N-methyltransferase (PEMT)
7. PE-NMe(16:1(9Z)/18:1(9Z)) + S-Adenosylmethionine => S-Adenosylhomocysteine + PE-NMe2(16:1(9Z)/18:1(9Z)); catalyst: Phosphatidylethanolamine N-methyltransferase (PEMT); EC 2.1.1.71
8. S-Adenosylmethionine + PE-NMe2(16:1(9Z)/18:1(9Z)) => S-Adenosylhomocysteine + PC(16:1(9Z)/18:1(9Z)); catalyst: Phosphatidylethanolamine N-methyltransferase (PEMT); EC 2.1.1.71
9. Transport: PC(16:1(9Z)/18:1(9Z)) [Endoplasmic Reticulum Membrane] => PC(16:1(9Z)/18:1(9Z)) [Mitochondrial membrane]
10. Choline + Adenosine triphosphate => Adenosine diphosphate + Phosphorylcholine; catalyst: Choline kinase alpha (CHKA)
11. Cytidine triphosphate + Phosphorylcholine => CDP-Choline + Pyrophosphate; catalyst: Ethanolamine-phosphate cytidylyltransferase (PCYT2); EC 2.7.7.15
12. DG(16:1(9Z)/18:1(9Z)/0:0) + CDP-Choline => Cytidine monophosphate + PC(16:1(9Z)/18:1(9Z)) + Hydrogen Ion; catalyst: Ethanolaminephosphotransferase 1 (SELENOI)
13. PS(16:1(9Z)/18:1(9Z)) => Carbon dioxide + PE(16:1(9Z)/18:1(9Z)); catalyst: Phosphatidylserine decarboxylase proenzyme, mitochondrial (PISD)

Proteins:
Phosphatidylethanolamine N-methyltransferase (PEMT, Q7YRH6); Phosphatidylserine decarboxylase proenzyme, mitochondrial (PISD, Q58DH2); Ethanolamine-phosphate cytidylyltransferase (PCYT2, Q5EA75); Choline kinase alpha (CHKA, F1MI39); Ethanolaminephosphotransferase 1 (SELENOI, Q17QM4)

Metabolites:
Adenosine diphosphate; Adenosine triphosphate; CDP-Choline; CDP-Ethanolamine; Carbon dioxide; Choline; Cytidine monophosphate; Cytidine triphosphate; DG(16:1(9Z)/18:1(9Z)/0:0); Ethanolamine; Hydrogen Ion; O-Phosphoethanolamine; PC(16:1(9Z)/18:1(9Z)); PE(16:1(9Z)/18:1(9Z)); PE-NMe(16:1(9Z)/18:1(9Z)); PE-NMe2(16:1(9Z)/18:1(9Z)); PS(16:1(9Z)/18:1(9Z)); Phosphorylcholine; Pyrophosphate; S-Adenosylhomocysteine; S-Adenosylmethionine